Naphthalene degradation in Lacticaseibacillus casei
Subsystem of Lactobacillus casei Lc-10 (Tjmoutinho/Lactobacillus), a genome-scale metabolic model of Lacticaseibacillus casei. It holds 7 reactions and 3 genes.
The model file names no subsystems; reactions are grouped by the subsystem or pathway that their identifiers have in BiGG, VMH, KEGG or MetaCyc, so a group may be only a fragment of its pathway.

- H2O + NAD + 3-Methylsalicylaldehyde <=> NADH + 2 H+ + 3-Methylsalicylate in the cytosol. rxn04723 (EC 1.2.1.-), encoded by 1051655_._5_._peg_._92.
- NAD + (2-Naphthyl)methanol <=> NADH + H+ + 2-Naphthaldehyde in the cytosol. (2-naphthyl)methanol:NAD+ oxidoreductase (EC 1.1.1.1), encoded by 1051655_._5_._peg_._2186 or 1051655_._5_._peg_._708.
- H2O + NAD + 2-Naphthaldehyde <=> NADH + 2 H+ + 2-Naphthoic acid in the cytosol. rxn04737 (EC 1.2.1.-), encoded by 1051655_._5_._peg_._92.
- H2O + NAD + Salicylaldehyde <=> NADH + 2 H+ + SALC in the cytosol. salicylaldehyde:NAD+ oxidoreductase (EC 1.2.1.-, 1.2.1.65), encoded by 1051655_._5_._peg_._92.
- NAD + 1-Naphthalenemethanol <=> NADH + H+ + 1-Naphthaldehyde in the cytosol. 1-hydroxymethylnaphthalene:NAD+ oxidoreductase (EC 1.1.1.1), encoded by 1051655_._5_._peg_._2186 or 1051655_._5_._peg_._708.
- H2O + NAD + 1-Naphthaldehyde <=> NADH + 2 H+ + 1-Naphthoic acid in the cytosol. rxn04727 (EC 1.2.1.-), encoded by 1051655_._5_._peg_._92.
- H2O + NAD + 4-Hydroxymethylsalicylaldehyde <=> NADH + 2 H+ + 4-Hydroxymethylsalicylate in the cytosol. rxn04744 (EC 1.2.1.-), encoded by 1051655_._5_._peg_._92.

Genes: 1051655_._5_._peg_._92, 1051655_._5_._peg_._2186, 1051655_._5_._peg_._708